One subsystem of Rectum.out.p_ctg.gfa.seq.fa.len.circular.fa.090 (ParkinsonLab/ChickenGIT_modeling), a genome-scale metabolic model of an organism or community that the file does not name: 34 reactions and 9 genes.

reaction | equation | compartment | EC | gene rule | PMID
ATP:acetate phosphotransferase | ATP + Acetate <-> ADP + Acetylphosphate | cytosol | 2.7.2.1 | Rectum_out_p_ctg_gfa_seq_fa_len_circular_1000538_999354 | -
2-phospho-D-glycerate hydro-lyase (phosphoenolpyruvate-forming) | 2-Phospho-D-glycerate <-> H2O + Phosphoenolpyruvate | cytosol | 4.2.1.11 | Rectum_out_p_ctg_gfa_seq_fa_len_circular_1266327_1265062 | -
ATP:pyruvate 2-O-phosphotransferase | H+ + ADP + Phosphoenolpyruvate -> ATP + Pyruvate | cytosol | 2.7.1.40 | Rectum_out_p_ctg_gfa_seq_fa_len_circular_1127539_1126178 | -
(S)-Lactate:NAD+ oxidoreductase | NAD + L-Lactate <-> H+ + Pyruvate + NADH | cytosol | 1.1.1.27 | Rectum_out_p_ctg_gfa_seq_fa_len_circular_505809_506741 | -
GTP:pyruvate 2-O-phosphotransferase | H+ + Phosphoenolpyruvate + GDP -> Pyruvate + GTP | cytosol | 2.7.1.40 | Rectum_out_p_ctg_gfa_seq_fa_len_circular_1127539_1126178 | -
CTP:pyruvate 2-O-phosphotransferase | H+ + Phosphoenolpyruvate + CDP -> Pyruvate + CTP | cytosol | 2.7.1.40 | Rectum_out_p_ctg_gfa_seq_fa_len_circular_1127539_1126178 | -
UTP:pyruvate 2-O-phosphotransferase | H+ + UDP + Phosphoenolpyruvate -> Pyruvate + UTP | cytosol | 2.7.1.40 | Rectum_out_p_ctg_gfa_seq_fa_len_circular_1127539_1126178 | -
ITP:pyruvate 2-O-phosphotransferase | H+ + Phosphoenolpyruvate + IDP -> Pyruvate + ITP | cytosol | 2.7.1.40 | Rectum_out_p_ctg_gfa_seq_fa_len_circular_1127539_1126178 | -
dATP:pyruvate 2-O-phosphotransferase | H+ + Phosphoenolpyruvate + dADP -> Pyruvate + dATP | cytosol | 2.7.1.40 | Rectum_out_p_ctg_gfa_seq_fa_len_circular_1127539_1126178 | -
dGTP:pyruvate 2-O-phosphotransferase | H+ + Phosphoenolpyruvate + dGDP -> Pyruvate + dGTP | cytosol | 2.7.1.40 | Rectum_out_p_ctg_gfa_seq_fa_len_circular_1127539_1126178 | -
NTP:pyruvate O2-phosphotransferase | H+ + Phosphoenolpyruvate + NDP -> Pyruvate + NTP | cytosol | 2.7.1.40 | Rectum_out_p_ctg_gfa_seq_fa_len_circular_1127539_1126178 | -
D-glucose-6-phosphate aldose-ketose-isomerase | D-glucose-6-phosphate <-> D-fructose-6-phosphate | cytosol | 5.3.1.9 | Rectum_out_p_ctg_gfa_seq_fa_len_circular_790438_791733 | -
D-Fructose 6-phosphate:D-glyceraldehyde-3-phosphate glycolaldehyde transferase | D-fructose-6-phosphate + Glyceraldehyde3-phosphate <-> D-Xylulose5-phosphate + D-Erythrose4-phosphate | cytosol | 2.2.1.1 | Rectum_out_p_ctg_gfa_seq_fa_len_circular_1153259_1151490 | -
D-Ribulose-5-phosphate 3-epimerase | D-Ribulose5-phosphate <-> D-Xylulose5-phosphate | cytosol | 5.1.3.1 | - | -
Sedoheptulose-7-phosphate:D-glyceraldehyde-3-phosphate glycolaldehyde transferase | Glyceraldehyde3-phosphate + Sedoheptulose7-phosphate <-> ribose-5-phosphate + D-Xylulose5-phosphate | cytosol | 2.2.1.1 | Rectum_out_p_ctg_gfa_seq_fa_len_circular_1153259_1151490 | -
D-ribose-5-phosphate aldose-ketose-isomerase | ribose-5-phosphate <-> D-Ribulose5-phosphate | cytosol | 5.3.1.6 | - | -
D-ribose-5-phosphate aldose-ketose-isomerase | alpha-D-Ribose 5-phosphate <-> D-Ribulose5-phosphate | cytosol | 5.3.1.6 | - | -
sedoheptulose-7-phosphate:D-glyceraldehyde-3-phosphate glycolaldehydetransferase | ribose-5-phosphate + Aminofructose 6-phosphate <-> Sedoheptulose7-phosphate + Iminoerythrose 4-phosphate | cytosol | 2.2.1.1 | Rectum_out_p_ctg_gfa_seq_fa_len_circular_1153259_1151490 | -
D-Sedoheptulose-7-phosphate:thiamin diphosphate glycolaldehydetransferase | Sedoheptulose7-phosphate + TPP <-> ribose-5-phosphate + 2-(1,2-Dihydroxyethyl)-TPP | cytosol | 2.2.1.1 | Rectum_out_p_ctg_gfa_seq_fa_len_circular_1153259_1151490 | -
D-xylulose-5-phosphate:thiamin diphosphate glycolaldehydetransferase | D-Xylulose5-phosphate + TPP <-> Glyceraldehyde3-phosphate + 2-(1,2-Dihydroxyethyl)-TPP | cytosol | 2.2.1.1 | Rectum_out_p_ctg_gfa_seq_fa_len_circular_1153259_1151490 | -
D-Glyceraldehyde-3-phosphate:NAD+ oxidoreductase(phosphorylating) | Phosphate + NAD + Glyceraldehyde3-phosphate <-> H+ + NADH + 1,3-Bisphospho-D-glycerate | cytosol | 1.2.1.12 | Rectum_out_p_ctg_gfa_seq_fa_len_circular_1272354_1271356 | -
ATP:3-phospho-D-glycerate 1-phosphotransferase | ATP + 3-Phosphoglycerate <-> ADP + 1,3-Bisphospho-D-glycerate | cytosol | 2.7.2.3 | Rectum_out_p_ctg_gfa_seq_fa_len_circular_1270989_1269754 | -
Sedoheptulose-7-phosphate:D-glyceraldehyde-3-phosphate glycolaldehyde transferase | Glyceraldehyde3-phosphate + Sedoheptulose7-phosphate <-> D-Xylulose5-phosphate + alpha-D-Ribose 5-phosphate | cytosol | 2.2.1.1 | Rectum_out_p_ctg_gfa_seq_fa_len_circular_1153259_1151490 | -
beta-D-Fructose 6-phosphate:D-glyceraldehyde-3-phosphate glycolaldehyde transferase | Glyceraldehyde3-phosphate + 6-O-phosphonato-beta-D-fructofuranose <-> D-Xylulose5-phosphate + D-Erythrose4-phosphate | cytosol | 2.2.1.1 | Rectum_out_p_ctg_gfa_seq_fa_len_circular_1153259_1151490 | -
sedoheptulose-7-phosphate:D-glyceraldehyde-3-phosphate glycolaldehydetransferase | Aminofructose 6-phosphate + alpha-D-Ribose 5-phosphate <-> Sedoheptulose7-phosphate + Iminoerythrose 4-phosphate | cytosol | 2.2.1.1 | Rectum_out_p_ctg_gfa_seq_fa_len_circular_1153259_1151490 | -
D-Sedoheptulose-7-phosphate:thiamin diphosphate glycolaldehydetransferase | Sedoheptulose7-phosphate + TPP <-> 2-(1,2-Dihydroxyethyl)-TPP + alpha-D-Ribose 5-phosphate | cytosol | 2.2.1.1 | Rectum_out_p_ctg_gfa_seq_fa_len_circular_1153259_1151490 | -
beta-D-Glucose 6-phosphate ketol-isomerase | beta-D-Glucose 6-phosphate <-> D-fructose-6-phosphate | cytosol | 5.3.1.9 | Rectum_out_p_ctg_gfa_seq_fa_len_circular_790438_791733 | -
2,3-bisphospho-D-glycerate 2-phosphohydrolase | H2O + DPG -> Phosphate + 2 H+ + 3-Phosphoglycerate | cytosol | 5.4.2.11, 3.1.3.13 | - | -
2-Phospho-D-glycerate 2,3-phosphomutase | 2-Phospho-D-glycerate <-> 3-Phosphoglycerate | cytosol | 5.4.2.12 | Rectum_out_p_ctg_gfa_seq_fa_len_circular_1268747_1267248 | -
alpha-D-Glucose 6-phosphate ketol-isomerase | D-glucose-6-phosphate <-> beta-D-Glucose 6-phosphate | cytosol | 5.3.1.9 | Rectum_out_p_ctg_gfa_seq_fa_len_circular_790438_791733 | -
3-Mercaptolactate:NAD+ oxidoreductase | NAD + 3-Mercaptolactate <-> H+ + NADH + Mercaptopyruvate | cytosol | 1.1.1.27 | Rectum_out_p_ctg_gfa_seq_fa_len_circular_505809_506741 | -
3-Phospho-D-erythronate hydro-lyase | 3-Phospho-D-erythronate <-> H2O + Phosphoenol-4-deoxy-3-tetrulosonate | cytosol | 4.2.1.11 | Rectum_out_p_ctg_gfa_seq_fa_len_circular_1266327_1265062 | -
alpha-D-Glucose 6-phosphate ketol-isomerase | 6-O-phosphonato-alpha-D-glucopyranose <-> 6-O-phosphonato-beta-D-fructofuranose | cytosol | 5.3.1.9 | Rectum_out_p_ctg_gfa_seq_fa_len_circular_790438_791733 | -
Ribulose Phosphate 3 Epimerase | L-ribulose-5-phosphate <-> L-Xylulose 5-phosphate | cytosol | 5.1.3.1 | - | -

Genes: Rectum_out_p_ctg_gfa_seq_fa_len_circular_1127539_1126178, Rectum_out_p_ctg_gfa_seq_fa_len_circular_1000538_999354, Rectum_out_p_ctg_gfa_seq_fa_len_circular_1266327_1265062, Rectum_out_p_ctg_gfa_seq_fa_len_circular_505809_506741, Rectum_out_p_ctg_gfa_seq_fa_len_circular_790438_791733, Rectum_out_p_ctg_gfa_seq_fa_len_circular_1272354_1271356, Rectum_out_p_ctg_gfa_seq_fa_len_circular_1153259_1151490, Rectum_out_p_ctg_gfa_seq_fa_len_circular_1270989_1269754, Rectum_out_p_ctg_gfa_seq_fa_len_circular_1268747_1267248

Subsystem: BIFIDOSHUNT2